beta-Alanine metabolism in an organism or community that the file does not name
Subsystem of S45_minglc_871_04-11-2021 (andreas-wagner-uzh/community-assembly-2022), a genome-scale metabolic model of an organism or community that the file does not name. It holds 6 reactions.
The model file names no subsystems; reactions are grouped by the subsystem or pathway that their identifiers have in BiGG, VMH, KEGG or MetaCyc, so a group may be only a fragment of its pathway.

reaction | equation | compartment | EC | gene rule | PMID
3-Oxopropanoate:NADP+ oxidoreductase | NADPH + H+ + Malonate => H2O + NADP + 3-Oxopropanoate | cytosol | - | - | -
3-Aminopropanoate:2-oxoglutarate aminotransferase | 2-Oxoglutarate + ala-B <=> L-Glutamate + 3-Oxopropanoate | cytosol | - | - | -
3-Oxopropanoate:NADP+ oxidoreductase (decarboxylating, | NADP + CoA + 3-Oxopropanoate => NADPH + CO2 + Acetyl-CoA + H+ | cytosol | - | - | -
L-Alanine:3-oxopropanoate aminotransferase | L-Alanine + 3-Oxopropanoate <=> Pyruvate + ala-B | cytosol | - | - | -
3-hydroxypropanoate:NAD+ oxidoreductase | NAD + 3hpp <=> NADH + H+ + 3-Oxopropanoate | cytosol | - | - | -
rxn02261 | CoA + 3hpp <=> H2O + 3-Hydroxypropanoyl-CoA | cytosol | - | - | -